Cardiolipin Biosynthesis CL(i-12:0/a-25:0/i-24:0/a-15:0) (SMP0051046, PW051954)

Organism: Homo sapiens
Category: Disease

Description
Cardiolipin (CL) is an important component of the inner mitochondrial membrane where it constitutes about 20% of the total lipid composition. It is essential for the optimal function of numerous enzymes that are involved in mitochondrial energy metabolism. (Wikipedia) Cardiolipin biosynthesis occurs mainly in the mitochondria, but there also exists an alternative synthesis route for CDP-diacylglycerol that takes place in the endoplasmic reticulum. This second route may supplement this pathway. All membrane-localized enzymes are coloured dark green in the image. First, dihydroxyacetone phosphate (or glycerone phosphate) from glycolysis is used by the cytosolic enzyme glycerol-3-phosphate dehydrogenase [NAD(+)] to synthesize sn-glycerol 3-phosphate. Second, the mitochondrial outer membrane enzyme glycerol-3-phosphate acyltransferase esterifies an acyl-group to the sn-1 position of sn-glycerol 3-phosphate to form 1-acyl-sn-glycerol 3-phosphate (lysophosphatidic acid or LPA). Third, the enzyme 1-acyl-sn-glycerol-3-phosphate acyltransferase converts LPA into phosphatidic acid (PA or 1,2-diacyl-sn-glycerol 3-phosphate) by esterifying an acyl-group to the sn-2 position of the glycerol backbone. PA is then transferred to the inner mitochondrial membrane to continue cardiolipin synthesis. Fourth, magnesium-dependent phosphatidate cytidylyltransferase catalyzes the conversion of PA into CDP-diacylglycerol. Fifth, CDP-diacylglycerol--glycerol-3-phosphate 3-phosphatidyltransferase synthesizes phosphatidylglycerophosphate (PGP). Sixth, phosphatidylglycerophosphatase and protein-tyrosine phosphatase dephosphorylates PGP to form phosphatidylglycerol (PG). Last, cardiolipin synthase catalyzes the synthesis of cardiolipin by transferring a phosphatidyl group from a second CDP-diacylglycerol to PG. It requires a divalent metal cation cofactor. Newly synthesized cardiolipins undergo remodeling, a process carried out by the enzyme tafazzin. A mutated tafazzin gene disrupts this post-synthetic remodeling and causes Barth syndrome (BTHS), an X-linked human disease (PMID: 16973164). BTHS patients seem to lack acyl specificity and consequently, many potential cardiolipin species can exist (PMID: 16226238).

Proteins
Phosphatidate cytidylyltransferase 2 (CDS2, O95674); Cardiolipin synthase (CRLS1, Q9UJA2); CDP-diacylglycerol--glycerol-3-phosphate 3-phosphatidyltransferase, mitochondrial (PGS1, Q32NB8); Glycerol-3-phosphate acyltransferase 1, mitochondrial (GPAM, Q9HCL2); Glycerol-3-phosphate dehydrogenase [NAD(+)], cytoplasmic (GPD1, P21695); Phosphatidylglycerophosphatase and protein-tyrosine phosphatase 1 (PTPMT1, Q8WUK0); 1-acyl-sn-glycerol-3-phosphate acyltransferase epsilon (AGPAT5, Q9NUQ2)

Metabolites
Anteisopentacosanoyl-CoA; CDP-DG(i-12:0/a-25:0); CDP-DG(i-24:0/a-15:0); CL(i-12:0/a-25:0/i-24:0/a-15:0); Coenzyme A; Cytidine monophosphate; Cytidine triphosphate; Dihydroxyacetone phosphate; Glycerol 3-phosphate; Hydrogen Ion; Isododecanoyl-CoA; LPA(i-12:0/0:0); NAD; NADH; PA(i-12:0/a-25:0); PG(i-12:0/a-25:0); PGP(i-12:0/a-25:0); Phosphate; Pyrophosphate; Water

Reactions and transport
1. NADH + Dihydroxyacetone phosphate + Hydrogen Ion => NAD + Glycerol 3-phosphate; catalysed by Glycerol-3-phosphate dehydrogenase [NAD(+)], cytoplasmic (GPD1)
2. Isododecanoyl-CoA + Glycerol 3-phosphate => Coenzyme A + LPA(i-12:0/0:0); catalysed by Glycerol-3-phosphate acyltransferase 1, mitochondrial (GPAM)
3. LPA(i-12:0/0:0) + Anteisopentacosanoyl-CoA => Coenzyme A + PA(i-12:0/a-25:0); catalysed by 1-acyl-sn-glycerol-3-phosphate acyltransferase epsilon (AGPAT5)
4. PA(i-12:0/a-25:0) + Cytidine triphosphate => CDP-DG(i-12:0/a-25:0) + Pyrophosphate; catalysed by Phosphatidate cytidylyltransferase 2 (CDS2); EC 2.7.7.41
5. CDP-DG(i-12:0/a-25:0) + Glycerol 3-phosphate => Cytidine monophosphate + PGP(i-12:0/a-25:0); catalysed by CDP-diacylglycerol--glycerol-3-phosphate 3-phosphatidyltransferase, mitochondrial (PGS1); EC 2.7.8.5
6. Water + PGP(i-12:0/a-25:0) => PG(i-12:0/a-25:0) + Phosphate; catalysed by Phosphatidylglycerophosphatase and protein-tyrosine phosphatase 1 (PTPMT1)
7. PG(i-12:0/a-25:0) + CDP-DG(i-24:0/a-15:0) => Cytidine monophosphate + CL(i-12:0/a-25:0/i-24:0/a-15:0); catalysed by Cardiolipin synthase (CRLS1)

Linked pathways
Glycolysis via Dihydroxyacetone phosphate

References
PMID 16678169, PMID 21173190, PMID 22409430, PMID 18238778, PMID 16460752, PMID 24549054, PMID 7772607, PMID 14702039, PMID 17974005